A KEGG organism pathway
Organism: Chlamydia felis Fe/C-56 (Prokaryotes > Bacteria > Chlamydiota > Chlamydia)
Derived from the reference map by orthology, which does not show that the pathway is active here.

[Reaction sequence 1]
1. Acetyl-[acyl-carrier protein] + Malonyl-[acyl-carrier protein] => Acetoacetyl-[acp]. Acetyl-[acyl-carrier protein] + Malonyl-[acyl-carrier protein] <=> Acetoacetyl-[acp] + CO2 + Acyl-carrier protein (R04355, EC 2.3.1.179). Catalysed by 3-oxoacyl-[acyl-carrier-protein] synthase II: fabF (CF0163).
2. Acetoacetyl-[acp] => (3R)-3-Hydroxybutanoyl-[acyl-carrier protein]. (3R)-3-Hydroxybutanoyl-[acyl-carrier protein] + NADP+ <=> Acetoacetyl-[acp] + NADPH + H+ (R04533, EC 1.1.1.100). Catalysed by 3-oxoacyl-[acyl-carrier protein] reductase: fabG2 (CF0299), fabG1 (CF0521).
3. (3R)-3-Hydroxybutanoyl-[acyl-carrier protein] => But-2-enoyl-[acyl-carrier protein]. (3R)-3-Hydroxybutanoyl-[acyl-carrier protein] <=> But-2-enoyl-[acyl-carrier protein] + H2O (R04428, EC 4.2.1.59). Catalysed by 3-hydroxyacyl-[acyl-carrier-protein] dehydratase: fabZ (CF0917).
4. But-2-enoyl-[acyl-carrier protein] => Butyryl-[acp]. Butyryl-[acp] + NAD+ <=> But-2-enoyl-[acyl-carrier protein] + NADH + H+ (R04429, EC 1.3.1.9). Catalysed by enoyl-[acyl-carrier protein] reductase I: fabI (CF0620). Alternatively: Butyryl-[acp] + NADP+ <=> But-2-enoyl-[acyl-carrier protein] + NADPH + H+ (R04430, EC 1.3.1.10). Catalysed by enoyl-[acyl-carrier protein] reductase I: fabI.
5. Butyryl-[acp] + Malonyl-[acyl-carrier protein] => 3-Oxohexanoyl-[acp]. Butyryl-[acp] + Malonyl-[acyl-carrier protein] <=> 3-Oxohexanoyl-[acp] + CO2 + Acyl-carrier protein (R04952, EC 2.3.1.179). Catalysed by 3-oxoacyl-[acyl-carrier-protein] synthase II: fabF.
6. 3-Oxohexanoyl-[acp] => (3R)-3-Hydroxyhexanoyl-[acyl-carrier protein]. (3R)-3-Hydroxyhexanoyl-[acyl-carrier protein] + NADP+ <=> 3-Oxohexanoyl-[acp] + NADPH + H+ (R04953, EC 1.1.1.100). Catalysed by 3-oxoacyl-[acyl-carrier protein] reductase: fabG2, fabG1.
7. (3R)-3-Hydroxyhexanoyl-[acyl-carrier protein] => trans-Hex-2-enoyl-[acp]. (3R)-3-Hydroxyhexanoyl-[acyl-carrier protein] <=> trans-Hex-2-enoyl-[acp] + H2O (R04954, EC 4.2.1.59). Catalysed by 3-hydroxyacyl-[acyl-carrier-protein] dehydratase: fabZ.
8. trans-Hex-2-enoyl-[acp] => Hexanoyl-[acp]. Hexanoyl-[acp] + NAD+ <=> trans-Hex-2-enoyl-[acp] + NADH + H+ (R04955, EC 1.3.1.9). Catalysed by enoyl-[acyl-carrier protein] reductase I: fabI. Alternatively: Hexanoyl-[acp] + NADP+ <=> trans-Hex-2-enoyl-[acp] + NADPH + H+ (R04956, EC 1.3.1.10). Catalysed by enoyl-[acyl-carrier protein] reductase I: fabI.
9. Hexanoyl-[acp] + Malonyl-[acyl-carrier protein] => 3-Oxooctanoyl-[acp]. Hexanoyl-[acp] + Malonyl-[acyl-carrier protein] <=> 3-Oxooctanoyl-[acp] + CO2 + Acyl-carrier protein (R04957, EC 2.3.1.179). Catalysed by 3-oxoacyl-[acyl-carrier-protein] synthase II: fabF.
10. 3-Oxooctanoyl-[acp] => (3R)-3-Hydroxyoctanoyl-[acyl-carrier protein]. (3R)-3-Hydroxyoctanoyl-[acyl-carrier protein] + NADP+ <=> 3-Oxooctanoyl-[acp] + NADPH + H+ (R04536, EC 1.1.1.100). Catalysed by 3-oxoacyl-[acyl-carrier protein] reductase: fabG2, fabG1.
11. (3R)-3-Hydroxyoctanoyl-[acyl-carrier protein] => trans-Oct-2-enoyl-[acp]. (3R)-3-Hydroxyoctanoyl-[acyl-carrier protein] <=> trans-Oct-2-enoyl-[acp] + H2O (R04537, EC 4.2.1.59). Catalysed by 3-hydroxyacyl-[acyl-carrier-protein] dehydratase: fabZ.
12. trans-Oct-2-enoyl-[acp] => Octanoyl-[acp]. Octanoyl-[acp] + NAD+ <=> trans-Oct-2-enoyl-[acp] + NADH + H+ (R04958, EC 1.3.1.9). Catalysed by enoyl-[acyl-carrier protein] reductase I: fabI. Alternatively: Octanoyl-[acp] + NADP+ <=> trans-Oct-2-enoyl-[acp] + NADPH + H+ (R04959, EC 1.3.1.10). Catalysed by enoyl-[acyl-carrier protein] reductase I: fabI.
13. Octanoyl-[acp] + Malonyl-[acyl-carrier protein] => 3-Oxodecanoyl-[acp]. Octanoyl-[acp] + Malonyl-[acyl-carrier protein] <=> 3-Oxodecanoyl-[acp] + CO2 + Acyl-carrier protein (R04960, EC 2.3.1.179). Catalysed by 3-oxoacyl-[acyl-carrier-protein] synthase II: fabF.
14. 3-Oxodecanoyl-[acp] => (3R)-3-Hydroxydecanoyl-[acyl-carrier protein]. (3R)-3-Hydroxydecanoyl-[acyl-carrier protein] + NADP+ <=> 3-Oxodecanoyl-[acp] + NADPH (R04534, EC 1.1.1.100). Catalysed by 3-oxoacyl-[acyl-carrier protein] reductase: fabG2, fabG1.
15. (3R)-3-Hydroxydecanoyl-[acyl-carrier protein] => trans-Dec-2-enoyl-[acp]. (3R)-3-Hydroxydecanoyl-[acyl-carrier protein] <=> trans-Dec-2-enoyl-[acp] + H2O (R04535, EC 4.2.1.59). Catalysed by 3-hydroxyacyl-[acyl-carrier-protein] dehydratase: fabZ.
16. trans-Dec-2-enoyl-[acp] => Decanoyl-[acp]. Decanoyl-[acp] + NAD+ <=> trans-Dec-2-enoyl-[acp] + NADH + H+ (R04961, EC 1.3.1.9). Catalysed by enoyl-[acyl-carrier protein] reductase I: fabI. Alternatively: Decanoyl-[acp] + NADP+ <=> trans-Dec-2-enoyl-[acp] + NADPH + H+ (R04962, EC 1.3.1.10). Catalysed by enoyl-[acyl-carrier protein] reductase I: fabI.
17. Decanoyl-[acp] + Malonyl-[acyl-carrier protein] => 3-Oxododecanoyl-[acp]. Decanoyl-[acp] + Malonyl-[acyl-carrier protein] <=> 3-Oxododecanoyl-[acp] + CO2 + Acyl-carrier protein (R04963, EC 2.3.1.179). Catalysed by 3-oxoacyl-[acyl-carrier-protein] synthase II: fabF.
18. 3-Oxododecanoyl-[acp] => (3R)-3-Hydroxydodecanoyl-[acyl-carrier protein]. (3R)-3-Hydroxydodecanoyl-[acyl-carrier protein] + NADP+ <=> 3-Oxododecanoyl-[acp] + NADPH + H+ (R04964, EC 1.1.1.100). Catalysed by 3-oxoacyl-[acyl-carrier protein] reductase: fabG2, fabG1.
19. (3R)-3-Hydroxydodecanoyl-[acyl-carrier protein] => trans-Dodec-2-enoyl-[acp]. (3R)-3-Hydroxydodecanoyl-[acyl-carrier protein] <=> trans-Dodec-2-enoyl-[acp] + H2O (R04965, EC 4.2.1.59). Catalysed by 3-hydroxyacyl-[acyl-carrier-protein] dehydratase: fabZ.
20. trans-Dodec-2-enoyl-[acp] => Dodecanoyl-[acyl-carrier protein]. Dodecanoyl-[acyl-carrier protein] + NAD+ <=> trans-Dodec-2-enoyl-[acp] + NADH + H+ (R04724, EC 1.3.1.9). Catalysed by enoyl-[acyl-carrier protein] reductase I: fabI. Alternatively: Dodecanoyl-[acyl-carrier protein] + NADP+ <=> trans-Dodec-2-enoyl-[acp] + NADPH + H+ (R04725, EC 1.3.1.10). Catalysed by enoyl-[acyl-carrier protein] reductase I: fabI.
21. Dodecanoyl-[acyl-carrier protein] + Malonyl-[acyl-carrier protein] => 3-Oxotetradecanoyl-[acp]. Dodecanoyl-[acyl-carrier protein] + Malonyl-[acyl-carrier protein] <=> 3-Oxotetradecanoyl-[acp] + CO2 + Acyl-carrier protein (R04726, EC 2.3.1.179). Catalysed by 3-oxoacyl-[acyl-carrier-protein] synthase II: fabF.
22. 3-Oxotetradecanoyl-[acp] => (3R)-3-Hydroxytetradecanoyl-[acyl-carrier protein]. (3R)-3-Hydroxytetradecanoyl-[acyl-carrier protein] + NADP+ <=> 3-Oxotetradecanoyl-[acp] + NADPH + H+ (R04566, EC 1.1.1.100). Catalysed by 3-oxoacyl-[acyl-carrier protein] reductase: fabG2, fabG1.
23. (3R)-3-Hydroxytetradecanoyl-[acyl-carrier protein] => trans-Tetradec-2-enoyl-[acp]. (3R)-3-Hydroxytetradecanoyl-[acyl-carrier protein] <=> trans-Tetradec-2-enoyl-[acp] + H2O (R04568, EC 4.2.1.59). Catalysed by 3-hydroxyacyl-[acyl-carrier-protein] dehydratase: fabZ.
24. trans-Tetradec-2-enoyl-[acp] => Tetradecanoyl-[acp]. Tetradecanoyl-[acp] + NAD+ <=> trans-Tetradec-2-enoyl-[acp] + NADH + H+ (R04966, EC 1.3.1.9). Catalysed by enoyl-[acyl-carrier protein] reductase I: fabI. Alternatively: Tetradecanoyl-[acp] + NADP+ <=> trans-Tetradec-2-enoyl-[acp] + NADPH + H+ (R04967, EC 1.3.1.10). Catalysed by enoyl-[acyl-carrier protein] reductase I: fabI.
25. Tetradecanoyl-[acp] + Malonyl-[acyl-carrier protein] => 3-Oxohexadecanoyl-[acp]. Tetradecanoyl-[acp] + Malonyl-[acyl-carrier protein] <=> 3-Oxohexadecanoyl-[acp] + CO2 + Acyl-carrier protein (R04968, EC 2.3.1.179). Catalysed by 3-oxoacyl-[acyl-carrier-protein] synthase II: fabF.
26. 3-Oxohexadecanoyl-[acp] => (3R)-3-Hydroxypalmitoyl-[acyl-carrier protein]. (3R)-3-Hydroxypalmitoyl-[acyl-carrier protein] + NADP+ <=> 3-Oxohexadecanoyl-[acp] + NADPH + H+ (R04543, EC 1.1.1.100). Catalysed by 3-oxoacyl-[acyl-carrier protein] reductase: fabG2, fabG1.
27. (3R)-3-Hydroxypalmitoyl-[acyl-carrier protein] => trans-Hexadec-2-enoyl-[acp]. (3R)-3-Hydroxypalmitoyl-[acyl-carrier protein] <=> trans-Hexadec-2-enoyl-[acp] + H2O (R04544, EC 4.2.1.59). Catalysed by 3-hydroxyacyl-[acyl-carrier-protein] dehydratase: fabZ.
28. trans-Hexadec-2-enoyl-[acp] => Hexadecanoyl-[acp]. Hexadecanoyl-[acp] + NAD+ <=> trans-Hexadec-2-enoyl-[acp] + NADH + H+ (R04969, EC 1.3.1.9). Catalysed by enoyl-[acyl-carrier protein] reductase I: fabI. Alternatively: Hexadecanoyl-[acp] + NADP+ <=> trans-Hexadec-2-enoyl-[acp] + NADPH + H+ (R04970, EC 1.3.1.10). Catalysed by enoyl-[acyl-carrier protein] reductase I: fabI.

[Reaction sequence 2 (genes listed for only part of it)]
1. Acetyl-CoA => Malonyl-CoA. ATP + Acetyl-CoA + HCO3- <=> ADP + Orthophosphate + Malonyl-CoA (R00742, EC 6.4.1.2). Catalysed by acetyl-CoA carboxylase, biotin carboxylase subunit: accC (CF0454); acetyl-CoA carboxylase carboxyl transferase subunit alpha: accA (CF0628); acetyl-CoA carboxylase carboxyl transferase subunit beta: accD (CF0660); acetyl-CoA carboxylase biotin carboxyl carrier protein: accB (CF0455).
2. Malonyl-CoA => Malonyl-[acyl-carrier protein]. Malonyl-CoA + Acyl-carrier protein <=> CoA + Malonyl-[acyl-carrier protein] (R01626, EC 2.3.1.39). Catalysed by [acyl-carrier-protein] S-malonyltransferase: fabD (CF0522).
3. From the substrate of step 1: Acetyl-CoA => Acetyl-[acyl-carrier protein]. Reaction R01624. No gene is listed for this step.
4. Acetyl-[acyl-carrier protein] + Malonyl-[acyl-carrier protein] => Acetoacetyl-[acp]. Reaction R04355 (fabF), as in step 1 of reaction sequence 1.
  Alternative to steps 3-4: Acetyl-CoA + Malonyl-[acyl-carrier protein] => Acetoacetyl-[acp]. Acetyl-CoA + Malonyl-[acyl-carrier protein] <=> Acetoacetyl-[acp] + CoA + CO2 (R10707, EC 2.3.1.180). Catalysed by 3-oxoacyl-[acyl-carrier-protein] synthase III: fabH (CF0523).

[Further reactions]
  Hexadecanoyl-[acp] => 3-Oxostearoyl-[acp]. Hexadecanoyl-[acp] + Malonyl-[acyl-carrier protein] <=> 3-Oxostearoyl-[acp] + Acyl-carrier protein + CO2 (R07762, EC 2.3.1.179). Catalysed by 3-oxoacyl-[acyl-carrier-protein] synthase II: fabF.
  3-Oxostearoyl-[acp] => (3R)-3-Hydroxyoctadecanoyl-[acyl-carrier protein]. 3-Oxostearoyl-[acp] + NADPH + H+ <=> (3R)-3-Hydroxyoctadecanoyl-[acyl-carrier protein] + NADP+ (R07763, EC 1.1.1.100). Catalysed by 3-oxoacyl-[acyl-carrier protein] reductase: fabG2, fabG1.
  (3R)-3-Hydroxyoctadecanoyl-[acyl-carrier protein] => (2E)-Octadecenoyl-[acp]. (3R)-3-Hydroxyoctadecanoyl-[acyl-carrier protein] <=> (2E)-Octadecenoyl-[acp] + H2O (R07764, EC 2.3.1.-, 4.2.1.-). Catalysed by 3-hydroxyacyl-[acyl-carrier-protein] dehydratase: fabZ.
  (2E)-Octadecenoyl-[acp] => Octadecanoyl-[acyl-carrier protein]. (2E)-Octadecenoyl-[acp] + NADH + H+ <=> Octadecanoyl-[acyl-carrier protein] + NAD+ (R07765, EC 1.3.1.9). Catalysed by enoyl-[acyl-carrier protein] reductase I: fabI.

This pathway is Fatty acid metabolism - Chlamydia felis Fe/C-56.
KEGG pathway cfe01212
Class: Pathway map

[Modules complete in this genome]
  Fatty acid biosynthesis, initiation (M00082)
  Fatty acid biosynthesis, elongation (M00083)
